Cardiolipin Biosynthesis CL(18:1(9Z)/14:0/20:3(11Z,14Z,17Z)/22:5(7Z,10Z,13Z,16Z,19Z)) (SMP0213967)

Organism: Homo sapiens
Category: Metabolite Pathway / Metabolic

Reactions among these elements:
1. Dihydroxyacetone phosphate + NADH => Glycerol 3-phosphate + NAD; enzyme: Glycerol-3-phosphate dehydrogenase [NAD(+)], cytoplasmic (GPD1)
2. Oleoyl-CoA + Glycerol 3-phosphate => Coenzyme A + LysoPA(18:1(9Z)/0:0); enzyme: Glycerol-3-phosphate acyltransferase (GPAM), glycerol-3-phosphate acyltransferase

Proteins:
Glycerol-3-phosphate dehydrogenase [NAD(+)], cytoplasmic (GPD1, P21695); 1-Acyl-sn-glycerol-3-phosphate acyltransferase epsilon (AGPAT5, Q9NUQ2); Phosphatidate cytidylyltransferase 2 (CDS2, O95674); CDP-diacylglycerol--glycerol-3-phosphate 3-phosphatidyltransferase, mitochondrial (PGS1, Q32NB8); Phosphatidylglycerophosphatase and protein-tyrosine phosphatase 1 (PTPMT1, Q8WUK0); Glycerol-3-phosphate acyltransferase

Genes in the diagram:
GPAM

Metabolites:
CDP-DG(18:1(9Z)/14:0); Coenzyme A; Cytidine monophosphate; Cytidine triphosphate; Dihydroxyacetone phosphate; Glycerol 3-phosphate; Hydrogen Ion; LysoPA(18:1(9Z)/0:0); NAD; NADH; Oleoyl-CoA; PA(18:1(9Z)/14:0); PG(16:0/16:0); PGP(18:1(9Z)/14:0); Phosphate; Pyrophosphate; Tetradecanoyl-CoA ; Water

Description:
Cardiolipin (CL) is an important component of the inner mitochondrial membrane where it constitutes about 20% of the total lipid composition. It is essential for the optimal function of numerous enzymes that are involved in mitochondrial energy metabolism (Wikipedia). Cardiolipin biosynthesis occurs mainly in the mitochondria, but there also exists an alternative synthesis route for CDP-diacylglycerol that takes place in the endoplasmic reticulum. This second route may supplement this pathway. All membrane-localized enzymes are coloured dark green in the image. First, dihydroxyacetone phosphate (or glycerone phosphate) from glycolysis is used by the cytosolic enzyme glycerol-3-phosphate dehydrogenase [NAD(+)] to synthesize sn-glycerol 3-phosphate. Second, the mitochondrial outer membrane enzyme glycerol-3-phosphate acyltransferase esterifies an acyl-group to the sn-1 position of sn-glycerol 3-phosphate to form 1-acyl-sn-glycerol 3-phosphate (lysophosphatidic acid or LPA). Third, the enzyme 1-acyl-sn-glycerol-3-phosphate acyltransferase converts LPA into phosphatidic acid (PA or 1,2-diacyl-sn-glycerol 3-phosphate) by esterifying an acyl-group to the sn-2 position of the glycerol backbone. PA is then transferred to the inner mitochondrial membrane to continue cardiolipin synthesis. Fourth, magnesium-dependent phosphatidate cytidylyltransferase catalyzes the conversion of PA into CDP-diacylglycerol. Fifth, CDP-diacylglycerol--glycerol-3-phosphate 3-phosphatidyltransferase synthesizes phosphatidylglycerophosphate (PGP). Sixth, phosphatidylglycerophosphatase and protein-tyrosine phosphatase dephosphorylates PGP to form phosphatidylglycerol (PG). Last, cardiolipin synthase catalyzes the synthesis of cardiolipin by transferring a phosphatidyl group from a second CDP-diacylglycerol to PG. It requires a divalent metal cation cofactor.

References:
PMID 16678169, PMID 21173190, PMID 22409430, PMID 18238778, PMID 16460752, PMID 24549054, PMID 7772607, PMID 14702039, PMID 17974005